One subsystem of MAG4 (Sahak212/metabolic_models), a genome-scale metabolic model of an organism or community that the file does not name: 5 reactions and 1 gene.

1. GTP 7,8-8,9-dihydrolase, EC 3.5.4.16
   H2O + GTP → 2 H+ + Formate + 7,8-Dihydroneopterin 3'-triphosphate  (cytosol)
   Genes: contig_2_732261_731707
   KEGG R00424; MetaNetX MNXR100453

2. formamidopyrimidine nucleoside triphosphate amidohydrolase, EC 3.5.4.16
   H2O + Formamidopyrimidine nucleoside triphosphate ⇌ H+ + Formate + 2,5-Diaminopyrimidine nucleoside triphosphate  (cytosol)
   Genes: contig_2_732261_731707
   MetaNetX MNXR105382

3. 2,5-Diaminopyrimidine nucleoside triphosphate mutase, EC 3.5.4.16
   2,5-Diaminopyrimidine nucleoside triphosphate ⇌ 2,5-Diamino-6-(5'-triphosphoryl-3',4'-trihydroxy-2'-oxopentyl)- amino-4-oxopyrimidine  (cytosol)
   Genes: contig_2_732261_731707
   KEGG R05048; MetaNetX MNXR105383

4. 2-Amino-4-hydroxy-6-(erythro-1,2,3-trihydroxypropyl) dihydropteridine triphosphate hydrolase, EC 3.5.4.16
   2,5-Diamino-6-(5'-triphosphoryl-3',4'-trihydroxy-2'-oxopentyl)- amino-4-oxopyrimidine → H2O + 7,8-Dihydroneopterin 3'-triphosphate  (cytosol)
   Genes: contig_2_732261_731707
   KEGG R04639; MetaNetX MNXR105370

5. GTP 8,9-hydrolase, EC 3.5.4.16
   H2O + GTP → H+ + Formamidopyrimidine nucleoside triphosphate  (cytosol)
   Genes: contig_2_732261_731707
   MetaNetX MNXR105308

Subsystem: tetrahydromonapterin biosynthesis